Glutathione metabolism - Taylorella equigenitalis MCE9
KEGG pathway teq00480
Organism: Taylorella equigenitalis MCE9 (Prokaryotes > Bacteria > Betaproteobacteria > Taylorella)
Derived from the reference map by orthology, which does not show that the pathway is active here.
Only part of this genome's gene assignments is listed here.
Class: Metabolism > Metabolism of other amino acids

## Reactions
* NADPH + Glutathione disulfide => NADP+ + Glutathione. 2 Glutathione + NADP+ <=> Glutathione disulfide + NADPH + H+ (R00115, EC 1.8.1.7). Catalysed by glutathione reductase (NADPH): TEQUI_0868.
* Glutathione => Cys-Gly + L-Glutamate. Glutathione + H2O <=> Cys-Gly + L-Glutamate (R00494, EC 3.4.19.13). Catalysed by gamma-glutamyltranspeptidase / glutathione hydrolase: TEQUI_1548.
* Cys-Gly => Glycine + L-Cysteine. Cys-Gly + H2O <=> L-Cysteine + Glycine (R00899, EC 3.4.11.1, 3.4.11.2). Catalysed by leucyl aminopeptidase: TEQUI_1111; aminopeptidase N: TEQUI_1138.
* Glutathione + L-Amino acid => (5-L-Glutamyl)-L-amino acid + Cys-Gly. Glutathione + L-Amino acid <=> Cys-Gly + (5-L-Glutamyl)-L-amino acid (R01262, EC 2.3.2.2). Catalysed by gamma-glutamyltranspeptidase / glutathione hydrolase: TEQUI_1548.
* RX + Glutathione => R-S-Glutathione. RX + Glutathione <=> Halide + R-S-Glutathione (R03522, EC 2.5.1.18). Catalysed by glutathione S-transferase: TEQUI_0553.
* R-S-Glutathione => R-S-Cysteinylglycine + L-Glutamate. R-S-Glutathione + H2O <=> R-S-Cysteinylglycine + L-Glutamate (R03916, EC 2.3.2.2). Catalysed by gamma-glutamyltranspeptidase / glutathione hydrolase: TEQUI_1548.
* R-S-Cysteinylglycine => S-Substituted L-cysteine + Glycine. R-S-Cysteinylglycine + H2O <=> S-Substituted L-cysteine + Glycine (R04951, EC 3.4.11.1, 3.4.11.2). Catalysed by leucyl aminopeptidase: TEQUI_1111; aminopeptidase N: TEQUI_1138.
* NADP+ => NADPH. Isocitrate + NADP+ <=> 2-Oxoglutarate + CO2 + NADPH + H+ (R00267, EC 1.1.1.42). Catalysed by isocitrate dehydrogenase: TEQUI_1024.
* Putrescine => Spermidine. S-Adenosylmethioninamine + Putrescine <=> 5'-Methylthioadenosine + Spermidine (R01920, EC 2.5.1.16). Catalysed by spermidine synthase: TEQUI_1436.
* Cadaverine => Aminopropylcadaverine. S-Adenosylmethioninamine + Cadaverine <=> 5'-Methylthioadenosine + Aminopropylcadaverine (R08359, EC 2.5.1.16). Catalysed by spermidine synthase: TEQUI_1436.
